Pyrimidine catabolism in Leptotrichia buccalis C-1013-b
Subsystem of AGORA 1.03 Leptotrichia buccalis C-1013-b, a genome-scale metabolic model of Leptotrichia buccalis C-1013-b. It holds 12 reactions and 7 genes.

1. DCMP Deaminase, EC 3.5.4.12
   dCMP + H2O + H+ <-> dUMP + Ammonium  (cytosol)
   Genes: g.1972.peg.261

2. 5-Nucleotidase (dUMP), EC 3.1.3.5, 3.1.3.89
   dUMP + H2O -> Deoxyuridine + phosphate  (cytosol)
   Genes: g.1972.peg.1437 or g.1972.peg.1465

3. dCTP aminohydrolase (dUMP-forming)
   dCTP + 2 H2O -> dUMP + Ammonium + Diphosphate  (cytosol)
   Genes: g.1972.peg.2265

4. DUTP Diphosphatase, EC 3.6.1.-, 3.6.1.23, 3.6.1.9
   dUTP + H2O -> dUMP + H+ + Diphosphate  (cytosol)
   Genes: g.1972.peg.1963

5. 5-Nucleotidase (UMP), EC 3.1.3.5
   H2O + UMP -> phosphate + Uridine  (cytosol)
   Genes: g.1972.peg.1465 or g.1972.peg.1437

6. Pyrimidine-Nucleoside Phosphorylase (Uracil), EC 2.4.2.2, 2.4.2.3
   phosphate + Uridine <-> alpha-D-Ribose 1-phosphate + uracil  (cytosol)
   Genes: g.1972.peg.2162

7. pyrimidine nucleoside phosphorylase cytosine
   cytosine + alpha-D-Ribose 1-phosphate <-> Cytidine + phosphate  (cytosol)
   Genes: g.1972.peg.2162

8. Cytidine Deaminase, EC 3.5.4.5
   Cytidine + H2O + H+ -> Ammonium + Uridine  (cytosol)
   Genes: g.1972.peg.2265 or g.1972.peg.410

9. 5-Nucleotidase (dCMP), EC 3.1.3.5, 3.1.3.89
   dCMP + H2O -> Deoxycytidine + phosphate  (cytosol)
   Genes: g.1972.peg.1465 or g.1972.peg.1437

10. Deoxycytidine Deaminase, EC 3.5.4.5
   Deoxycytidine + H2O + H+ -> Deoxyuridine + Ammonium  (cytosol)
   Genes: g.1972.peg.2265 or g.1972.peg.410

11. 5-Nucleotidase (CMP), EC 3.1.3.5, 3.1.3.91
   CMP + H2O -> Cytidine + phosphate  (cytosol)
   Genes: g.1972.peg.1465 or g.1972.peg.1437

12. 5-Nucleotidase (dTMP), EC 3.1.3.35, 3.1.3.5, 3.1.3.89
   dTMP + H2O -> phosphate + Thymidine  (cytosol)
   Genes: g.1972.peg.1437 or g.1972.peg.1465

Genes: g.1972.peg.2265, g.1972.peg.410, g.1972.peg.261, g.1972.peg.1963, g.1972.peg.1437, g.1972.peg.1465, g.1972.peg.2162